Peptide metabolism in Sarcina nov ERR1022421
Subsystem of AGORA2 Sarcina nov ERR1022421, a genome-scale metabolic model of Sarcina nov ERR1022421, version 2.01. It holds 18 reactions and 11 genes.

1. Hydrolysis of L-alanyl-L-aspartate, EC 3.4.11.23
   L-alanyl-L-aspartate + H2O <-> L-alanine + L-aspartate  (cytosol)
   Genes: (ERR1022421.contigs.RAST.CDS.3426 or ERR1022421.contigs.RAST.CDS.4085 or ERR1022421.contigs.RAST.CDS.5552 or ERR1022421.contigs.RAST.CDS.717) or ERR1022421.contigs.RAST.CDS.3948 or (ERR1022421.contigs.RAST.CDS.2989 or ERR1022421.contigs.RAST.CDS.2503 or ERR1022421.contigs.RAST.CDS.3958) or (ERR1022421.contigs.RAST.CDS.4286 or ERR1022421.contigs.RAST.CDS.6157) or ERR1022421.contigs.RAST.CDS.3457

2. Hydrolysis of L-alanyl-L-glutamine, EC 3.4.11.23
   L-alanyl-L-glutamine + H2O <-> L-alanine + L-glutamine  (cytosol)
   Genes: (ERR1022421.contigs.RAST.CDS.4085 or ERR1022421.contigs.RAST.CDS.5552 or ERR1022421.contigs.RAST.CDS.717 or ERR1022421.contigs.RAST.CDS.3426) or ERR1022421.contigs.RAST.CDS.3948 or (ERR1022421.contigs.RAST.CDS.3958 or ERR1022421.contigs.RAST.CDS.2989 or ERR1022421.contigs.RAST.CDS.2503) or (ERR1022421.contigs.RAST.CDS.6157 or ERR1022421.contigs.RAST.CDS.4286) or ERR1022421.contigs.RAST.CDS.3457

3. Hydrolysis of L-alanyl-L-glutamate, EC 3.4.11.23
   L-alanyl-L-glutamate + H2O <-> L-alanine + L-glutamate  (cytosol)
   Genes: (ERR1022421.contigs.RAST.CDS.3426 or ERR1022421.contigs.RAST.CDS.4085 or ERR1022421.contigs.RAST.CDS.717 or ERR1022421.contigs.RAST.CDS.5552) or ERR1022421.contigs.RAST.CDS.3948 or (ERR1022421.contigs.RAST.CDS.2989 or ERR1022421.contigs.RAST.CDS.2503 or ERR1022421.contigs.RAST.CDS.3958) or (ERR1022421.contigs.RAST.CDS.4286 or ERR1022421.contigs.RAST.CDS.6157) or ERR1022421.contigs.RAST.CDS.3457

4. Hydrolysis of L-alanylglycine, EC 3.4.11.23
   L-alanylglycine + H2O <-> L-alanine + Glycine  (cytosol)
   Genes: (ERR1022421.contigs.RAST.CDS.3426 or ERR1022421.contigs.RAST.CDS.4085 or ERR1022421.contigs.RAST.CDS.717 or ERR1022421.contigs.RAST.CDS.5552) or ERR1022421.contigs.RAST.CDS.3948 or (ERR1022421.contigs.RAST.CDS.2503 or ERR1022421.contigs.RAST.CDS.2989 or ERR1022421.contigs.RAST.CDS.3958) or (ERR1022421.contigs.RAST.CDS.6157 or ERR1022421.contigs.RAST.CDS.4286) or ERR1022421.contigs.RAST.CDS.3457

5. Hydrolysis of L-alanyl-L-histidine, EC 3.4.11.23
   L-alanyl-L-histidine + H2O <-> L-alanine + L-histidine  (cytosol)
   Genes: (ERR1022421.contigs.RAST.CDS.3426 or ERR1022421.contigs.RAST.CDS.4085 or ERR1022421.contigs.RAST.CDS.717 or ERR1022421.contigs.RAST.CDS.5552) or ERR1022421.contigs.RAST.CDS.3948 or (ERR1022421.contigs.RAST.CDS.2503 or ERR1022421.contigs.RAST.CDS.2989 or ERR1022421.contigs.RAST.CDS.3958) or (ERR1022421.contigs.RAST.CDS.6157 or ERR1022421.contigs.RAST.CDS.4286) or ERR1022421.contigs.RAST.CDS.3457

6. Hydrolysis of L-alanyl-L-leucine, EC 3.4.11.23
   L-alanyl-L-leucine + H2O <-> L-alanine + L-leucine  (cytosol)
   Genes: (ERR1022421.contigs.RAST.CDS.3426 or ERR1022421.contigs.RAST.CDS.717 or ERR1022421.contigs.RAST.CDS.5552 or ERR1022421.contigs.RAST.CDS.4085) or ERR1022421.contigs.RAST.CDS.3948 or (ERR1022421.contigs.RAST.CDS.3958 or ERR1022421.contigs.RAST.CDS.2989 or ERR1022421.contigs.RAST.CDS.2503) or (ERR1022421.contigs.RAST.CDS.6157 or ERR1022421.contigs.RAST.CDS.4286) or ERR1022421.contigs.RAST.CDS.3457

7. Hydrolysis of L-alanyl-L-threonine, EC 3.4.11.23
   L-alanyl-L-threonine + H2O <-> L-alanine + L-threonine  (cytosol)
   Genes: (ERR1022421.contigs.RAST.CDS.3426 or ERR1022421.contigs.RAST.CDS.717 or ERR1022421.contigs.RAST.CDS.5552 or ERR1022421.contigs.RAST.CDS.4085) or ERR1022421.contigs.RAST.CDS.3948 or (ERR1022421.contigs.RAST.CDS.3958 or ERR1022421.contigs.RAST.CDS.2503 or ERR1022421.contigs.RAST.CDS.2989) or (ERR1022421.contigs.RAST.CDS.4286 or ERR1022421.contigs.RAST.CDS.6157) or ERR1022421.contigs.RAST.CDS.3457

8. Hydrolysis of L-methionyl-L-alanine, EC 3.4.11.23
   H2O + L-methionyl-L-alanine <-> L-alanine + L-methionine  (cytosol)
   Genes: (ERR1022421.contigs.RAST.CDS.3426 or ERR1022421.contigs.RAST.CDS.4085 or ERR1022421.contigs.RAST.CDS.717 or ERR1022421.contigs.RAST.CDS.5552) or ERR1022421.contigs.RAST.CDS.3948 or (ERR1022421.contigs.RAST.CDS.3958 or ERR1022421.contigs.RAST.CDS.2503 or ERR1022421.contigs.RAST.CDS.2989) or (ERR1022421.contigs.RAST.CDS.4286 or ERR1022421.contigs.RAST.CDS.6157) or ERR1022421.contigs.RAST.CDS.3457

9. Hydrolysis of Glycyl-L-methionine, EC 3.4.11.23
   Glycyl-L-methionine + H2O <-> Glycine + L-methionine  (cytosol)
   Genes: (ERR1022421.contigs.RAST.CDS.4085 or ERR1022421.contigs.RAST.CDS.717 or ERR1022421.contigs.RAST.CDS.5552 or ERR1022421.contigs.RAST.CDS.3426) or ERR1022421.contigs.RAST.CDS.3948 or (ERR1022421.contigs.RAST.CDS.3958 or ERR1022421.contigs.RAST.CDS.2503 or ERR1022421.contigs.RAST.CDS.2989) or (ERR1022421.contigs.RAST.CDS.6157 or ERR1022421.contigs.RAST.CDS.4286) or ERR1022421.contigs.RAST.CDS.3457

10. Hydrolysis of Glycyl-L-asparagine, EC 3.4.11.23
   Glycyl-L-asparagine + H2O <-> L-asparagine + Glycine  (cytosol)
   Genes: (ERR1022421.contigs.RAST.CDS.5552 or ERR1022421.contigs.RAST.CDS.717 or ERR1022421.contigs.RAST.CDS.4085 or ERR1022421.contigs.RAST.CDS.3426) or ERR1022421.contigs.RAST.CDS.3948 or (ERR1022421.contigs.RAST.CDS.3958 or ERR1022421.contigs.RAST.CDS.2503 or ERR1022421.contigs.RAST.CDS.2989) or (ERR1022421.contigs.RAST.CDS.4286 or ERR1022421.contigs.RAST.CDS.6157) or ERR1022421.contigs.RAST.CDS.3457

11. Hydrolysis of Glycyl-L-aspartate, EC 3.4.11.23
   Glycyl-L-aspartate + H2O <-> L-aspartate + Glycine  (cytosol)
   Genes: (ERR1022421.contigs.RAST.CDS.717 or ERR1022421.contigs.RAST.CDS.5552 or ERR1022421.contigs.RAST.CDS.4085 or ERR1022421.contigs.RAST.CDS.3426) or ERR1022421.contigs.RAST.CDS.3948 or (ERR1022421.contigs.RAST.CDS.2503 or ERR1022421.contigs.RAST.CDS.2989 or ERR1022421.contigs.RAST.CDS.3958) or (ERR1022421.contigs.RAST.CDS.4286 or ERR1022421.contigs.RAST.CDS.6157) or ERR1022421.contigs.RAST.CDS.3457

12. Hydrolysis of Glycyl-L-glutamine, EC 3.4.11.23
   Glycyl-L-glutamine + H2O <-> L-glutamine + Glycine  (cytosol)
   Genes: (ERR1022421.contigs.RAST.CDS.4085 or ERR1022421.contigs.RAST.CDS.5552 or ERR1022421.contigs.RAST.CDS.717 or ERR1022421.contigs.RAST.CDS.3426) or ERR1022421.contigs.RAST.CDS.3948 or (ERR1022421.contigs.RAST.CDS.3958 or ERR1022421.contigs.RAST.CDS.2989 or ERR1022421.contigs.RAST.CDS.2503) or (ERR1022421.contigs.RAST.CDS.4286 or ERR1022421.contigs.RAST.CDS.6157) or ERR1022421.contigs.RAST.CDS.3457

13. Hydrolysis of Glycyl-L-glutamate, EC 3.4.11.23
   Glycyl-L-glutamate + H2O <-> L-glutamate + Glycine  (cytosol)
   Genes: (ERR1022421.contigs.RAST.CDS.3426 or ERR1022421.contigs.RAST.CDS.4085 or ERR1022421.contigs.RAST.CDS.5552 or ERR1022421.contigs.RAST.CDS.717) or ERR1022421.contigs.RAST.CDS.3948 or (ERR1022421.contigs.RAST.CDS.2503 or ERR1022421.contigs.RAST.CDS.2989 or ERR1022421.contigs.RAST.CDS.3958) or (ERR1022421.contigs.RAST.CDS.6157 or ERR1022421.contigs.RAST.CDS.4286) or ERR1022421.contigs.RAST.CDS.3457

14. Hydrolysis of Glycylleucine, EC 3.4.11.2
   Glycylleucine + H2O <-> Glycine + L-leucine  (cytosol)
   Genes: (ERR1022421.contigs.RAST.CDS.5552 or ERR1022421.contigs.RAST.CDS.717 or ERR1022421.contigs.RAST.CDS.4085 or ERR1022421.contigs.RAST.CDS.3426) or ERR1022421.contigs.RAST.CDS.3948 or (ERR1022421.contigs.RAST.CDS.3958 or ERR1022421.contigs.RAST.CDS.2503 or ERR1022421.contigs.RAST.CDS.2989) or (ERR1022421.contigs.RAST.CDS.6157 or ERR1022421.contigs.RAST.CDS.4286) or ERR1022421.contigs.RAST.CDS.3457

15. Hydrolysis of Glycylphenylalanine, EC 3.4.11.2
   Glycylphenylalanine + H2O <-> Glycine + L-phenylalanine  (cytosol)
   Genes: (ERR1022421.contigs.RAST.CDS.3426 or ERR1022421.contigs.RAST.CDS.4085 or ERR1022421.contigs.RAST.CDS.5552 or ERR1022421.contigs.RAST.CDS.717) or ERR1022421.contigs.RAST.CDS.3948 or (ERR1022421.contigs.RAST.CDS.3958 or ERR1022421.contigs.RAST.CDS.2989 or ERR1022421.contigs.RAST.CDS.2503) or (ERR1022421.contigs.RAST.CDS.4286 or ERR1022421.contigs.RAST.CDS.6157) or ERR1022421.contigs.RAST.CDS.3457

16. Hydrolysis of Prolylglycine, EC 3.4.13.18
   Glycylproline + H2O <-> Glycine + L-proline  (cytosol)
   Genes: (ERR1022421.contigs.RAST.CDS.3426 or ERR1022421.contigs.RAST.CDS.4085 or ERR1022421.contigs.RAST.CDS.717 or ERR1022421.contigs.RAST.CDS.5552) or ERR1022421.contigs.RAST.CDS.3948 or (ERR1022421.contigs.RAST.CDS.2503 or ERR1022421.contigs.RAST.CDS.2989 or ERR1022421.contigs.RAST.CDS.3958) or (ERR1022421.contigs.RAST.CDS.4286 or ERR1022421.contigs.RAST.CDS.6157) or ERR1022421.contigs.RAST.CDS.3457

17. Hydrolysis of Glycyl-L-tyrosine, EC 3.4.11.23
   Glycyl-L-tyrosine + H2O <-> Glycine + L-tyrosine  (cytosol)
   Genes: (ERR1022421.contigs.RAST.CDS.3426 or ERR1022421.contigs.RAST.CDS.717 or ERR1022421.contigs.RAST.CDS.5552 or ERR1022421.contigs.RAST.CDS.4085) or ERR1022421.contigs.RAST.CDS.3948 or (ERR1022421.contigs.RAST.CDS.3958 or ERR1022421.contigs.RAST.CDS.2989 or ERR1022421.contigs.RAST.CDS.2503) or (ERR1022421.contigs.RAST.CDS.4286 or ERR1022421.contigs.RAST.CDS.6157) or ERR1022421.contigs.RAST.CDS.3457

18. Gly-Cys aminopeptidase
   Gly-Cys + H2O -> L-cysteine + Glycine  (cytosol)
   Genes: (ERR1022421.contigs.RAST.CDS.3426 or ERR1022421.contigs.RAST.CDS.4085 or ERR1022421.contigs.RAST.CDS.5552 or ERR1022421.contigs.RAST.CDS.717) or ERR1022421.contigs.RAST.CDS.3948 or (ERR1022421.contigs.RAST.CDS.3958 or ERR1022421.contigs.RAST.CDS.2989 or ERR1022421.contigs.RAST.CDS.2503) or (ERR1022421.contigs.RAST.CDS.6157 or ERR1022421.contigs.RAST.CDS.4286) or ERR1022421.contigs.RAST.CDS.3457